Fructose and mannose metabolism in Moraxella catarrhalis
Subsystem of 480.269 (emmamglass/ProbioticsAndWomensHealth), a genome-scale metabolic model of Moraxella catarrhalis. It holds 4 reactions and 4 genes.
The model file names no subsystems; reactions are grouped by the subsystem or pathway that their identifiers have in BiGG, VMH, KEGG or MetaCyc, so a group may be only a fragment of its pathway.
Identifiers like nja:NSJP_0212 are KEGG genes, often of other species, which seem to stand in for this genome's matching genes.

1. Mannose-1-Phosphate Guanylyltransferase (rxn33633_c), EC 2.7.7.13
   D-Mannose1-phosphate + GTP => GDP-mannose + PPi  (cytosol)
   Genes: nja:NSJP_0212

2. D-Mannose 6-phosphate 1,6-phosphomutase (rxn32754_c), EC 5.4.2.8
   D-Mannose1-phosphate <=> D-mannose-6-phosphate  (cytosol)
   Genes: mcat:MC25239_01748

3. D-Fructose 1-phosphate D-glyceraldehyde-3-phosphate-lyase (rxn38459_c), EC 4.1.2.13
   D-fructose-1-phosphate <=> D-Glyceraldehyde + Glycerone-phosphate  (cytosol)
   Genes: mct:MCR_1028

4. ATP:D-fructose 6-phosphotransferase (rxn32658_c), EC 2.7.1.1, 2.7.1.4
   D-Fructose + ATP <=> ADP + H+ + 6-O-phosphonato-beta-D-fructofuranose  (cytosol)
   Genes: bme:BMEI1779

Genes: nja:NSJP_0212, mcat:MC25239_01748, mct:MCR_1028, bme:BMEI1779